Path2Models BMID000000141420: Steroid biosynthesis
Organism: Pseudonocardia dioxanivorans (strain ATCC 55486 / DSM 44775 / JCM 13855 / CB1190)
2 reactions and 1 gene.
The model assigns no subsystems; reactions are grouped by the KEGG pathway of their KEGG reaction, so a group may be only a fragment of its pathway. Arrows are two-way because the pipeline did not curate directions.

reaction | equation | compartment | EC | gene rule | PMID
farnesyl-diphosphate:farnesyl-diphosphate farnesyltransferase | 2 Farnesyl diphosphate ⇌ diphosphate(3-) + presqualene diphosphate | intracellular | 2.5.1.-, 2.5.1.103, 2.5.1.21, 2.5.1.96 | MetaCyc_GHMF_3711_MONOMER | -
presqualene-diphosphate diphosphate-lyase (reducing, squalene-forming) | H(+) + presqualene diphosphate + NADPH ⇌ diphosphate(3-) + squalene + NADP(+) | intracellular | 1.3.1.-, 1.3.1.96, 2.5.1.21 | MetaCyc_GHMF_3711_MONOMER | -